One subsystem of BF (cumbof/muODE), a genome-scale metabolic model of an organism or community that the file does not name: 38 reactions and 6 genes.

1. NAD+ phosphohydrolase, EC 3.6.1.23, 3.6.1.9
   H2O + NAD => 2 H+ + AMP + Nicotinamide ribonucleotide  (cytosol)
   Genes: CR626927_1_262 or CR626927_1_3050

2. ATP:2'-deoxy-5-hydroxymethylcytidine-5'-diphosphate phosphotransferase, EC 2.7.4.6
   ATP + 2'-Deoxy-5-hydroxymethylcytidine-5'-diphosphate <=> ADP + 2'-Deoxy-5-hydroxymethylcytidine-5'-triphosphate  (cytosol)
   Genes: CR626927_1_3670

3. ATP:5-hydroxymethyldeoxycytidylate phosphotransferase, EC 2.7.4.12, 2.7.4.13, 2.7.4.9
   ADP + 2'-Deoxy-5-hydroxymethylcytidine-5'-diphosphate <=> H+ + ATP + 5-Hydroxymethyldeoxycytidylate  (cytosol)

4. ATP:UDP phosphotransferase, EC 2.7.4.6
   ATP + UDP <=> ADP + UTP  (cytosol)
   Genes: CR626927_1_3670

5. Uridine triphosphate pyrophosphohydrolase, EC 3.6.1.23, 3.6.1.9
   H2O + UTP => 2 H+ + PPi + UMP  (cytosol)
   Genes: CR626927_1_262 or CR626927_1_3050

6. Anaerobic Uridine desoxribonucleotide-triphosphate reductase, EC 1.1.98.6
   H+ + UTP + Formate => CO2 + H2O + dUTP  (cytosol)
   Genes: CR626927_1_3421

7. dUTP nucleotidohydrolase, EC 3.6.1.23, 3.6.1.9
   H2O + dUTP => 2 H+ + PPi + dUMP  (cytosol)
   Genes: CR626927_1_262 or CR626927_1_3050

8. ATP:dUMP phosphotransferase, EC 2.7.4.12, 2.7.4.13, 2.7.4.9
   H+ + ATP + dUMP <=> ADP + dUDP  (cytosol)

9. ATP:dUDP phosphotransferase, EC 2.7.4.6
   ATP + dUDP <=> ADP + dUTP  (cytosol)
   Genes: CR626927_1_3670

10. 5,10-Methylenetetrahydrofolate:dUMP C-methyltransferase, EC 2.1.1.45
   5-10-Methylenetetrahydrofolate + dUMP => Dihydrofolate + dTMP  (cytosol)
   Genes: CR626927_1_3463

11. ATP:dTMP phosphotransferase, EC 2.7.4.12, 2.7.4.13, 2.7.4.9
   H+ + ATP + dTMP <=> ADP + dTDP  (cytosol)

12. ATP:dTDP phosphotransferase, EC 2.7.4.6
   ATP + dTDP <=> ADP + TTP  (cytosol)
   Genes: CR626927_1_3670

13. TMDSf, EC 2.1.1.45
   5-10-Methylenetetrahydrofolate + dUMP + FMNH2 <=> H+ + FMN + Tetrahydrofolate + dTMP  (cytosol)
   Genes: CR626927_1_3463

14. FAD nucleotidohydrolase, EC 3.6.1.23, 3.6.1.9
   H2O + FAD => 2 H+ + AMP + FMN  (cytosol)
   Genes: CR626927_1_262 or CR626927_1_3050

15. UDP-glucose glucophosphohydrolase, EC 3.6.1.23, 3.6.1.9
   H2O + UDP-glucose => 2 H+ + UMP + Glucose-1-phosphate  (cytosol)
   Genes: CR626927_1_262 or CR626927_1_3050

16. ATP:GDP phosphotransferase, EC 2.7.4.6
   ATP + GDP <=> ADP + GTP  (cytosol)
   Genes: CR626927_1_3670

17. ATP:nucleoside-diphosphate phosphotransferase, EC 2.7.4.6
   ATP + NDP <=> ADP + NTP  (cytosol)
   Genes: CR626927_1_3670

18. GTP diphosphohydrolase (diphosphate-forming), EC 3.6.1.23, 3.6.1.9
   H2O + GTP => 2 H+ + PPi + GMP  (cytosol)
   Genes: CR626927_1_262 or CR626927_1_3050

19. 3'-phosphoadenylyl-sulfate sulfohydrolase, EC 3.6.1.23, 3.6.1.9
   H2O + 3-phosphoadenylylsulfate => 2 H+ + Adenosine 3-5-bisphosphate + Sulfate  (cytosol)
   Genes: CR626927_1_262 or CR626927_1_3050

20. ATP:CDP phosphotransferase, EC 2.7.4.6
   ATP + CDP <=> ADP + CTP  (cytosol)
   Genes: CR626927_1_3670

21. Anaerobic Cytosine desoxribonucleotide-triphosphate reductase, EC 1.1.98.6
   H+ + Formate + CTP => CO2 + H2O + dCTP  (cytosol)
   Genes: CR626927_1_3421

22. ATP:dCDP phosphotransferase, EC 2.7.4.6
   ATP + dCDP <=> ADP + dCTP  (cytosol)
   Genes: CR626927_1_3670

23. ATP:IDP phosphotransferase, EC 2.7.4.6
   ATP + IDP <=> ADP + ITP  (cytosol)
   Genes: CR626927_1_3670

24. Inosine 5'-triphosphate pyrophosphohydrolase, EC 3.6.1.23, 3.6.1.9
   H2O + ITP => 2 H+ + PPi + IMP  (cytosol)
   Genes: CR626927_1_262 or CR626927_1_3050

25. ATP:dADP phosphotransferase, EC 2.7.4.6
   ATP + dADP <=> ADP + dATP  (cytosol)
   Genes: CR626927_1_3670

26. XTP pyrophosphohydrolase, EC 3.6.1.23, 3.6.1.9
   H2O + XTP => 2 H+ + PPi + XMP  (cytosol)
   Genes: CR626927_1_262 or CR626927_1_3050

27. Deamino-NAD+ nucleotidohydrolase, EC 3.6.1.23, 3.6.1.9
   H2O + Deamido-NAD => 2 H+ + AMP + Nicotinate ribonucleotide  (cytosol)
   Genes: CR626927_1_262 or CR626927_1_3050

28. Dephospho-CoA nucleotidohydrolase, EC 3.6.1.23, 3.6.1.9
   H2O + Dephospho-CoA => 2 H+ + AMP + Phosphopantetheine  (cytosol)
   Genes: CR626927_1_262 or CR626927_1_3050

29. ATP:dIDP phosphotransferase, EC 2.7.4.6
   ATP + dIDP <=> ADP + dITP  (cytosol)
   Genes: CR626927_1_3670

30. 2'-Deoxyinosine-5'-triphosphate pyrophosphohydrolase, EC 3.6.1.23, 3.6.1.9
   H2O + dITP => 2 H+ + PPi + dIMP  (cytosol)
   Genes: CR626927_1_262 or CR626927_1_3050

31. Dinucleotide nucleotidohydrolase, EC 3.6.1.23, 3.6.1.9
   H2O + Dinucleotide => 2 Mononucleotide  (cytosol)
   Genes: CR626927_1_262 or CR626927_1_3050

32. ATP:deoxynucleoside-phosphate phosphotransferase, EC 2.7.4.25, 2.7.4.14, 2.7.4.13
   ATP + Deoxynucleoside phosphate <=> ADP + Deoxynucleoside diphosphate  (cytosol)

33. inosine triphosphate pyrophosphatase, EC 3.6.1.23, 3.6.1.9
   H2O + 6-Thioinosine-5'-triphosphate => H+ + PPi + 6-Thioinosine 5'-monophosphate  (cytosol)
   Genes: CR626927_1_262 or CR626927_1_3050

34. Anaerobic Adenosine desoxribonucleotide-triphosphate reductase, EC 1.1.98.6
   H+ + ATP + Formate => CO2 + H2O + dATP  (cytosol)
   Genes: CR626927_1_3421

35. Anaerobic Guanine desoxribonucleotide-triphosphate reductase, EC 1.1.98.6
   H+ + Formate + GTP => CO2 + H2O + dGTP  (cytosol)
   Genes: CR626927_1_3421

36. 2'-Deoxyguanosine 5'-triphosphate diphosphohydrolase, EC 3.6.1.23, 3.6.1.9
   H2O + dGTP => 2 H+ + PPi + dGMP  (cytosol)
   Genes: CR626927_1_262 or CR626927_1_3050

37. ATP:(d)GMP phosphotransferase, EC 2.7.4.8
   H+ + ATP + dGMP <=> ADP + dGDP  (cytosol)
   Genes: CR626927_1_3436

38. ATP:dGDP phosphotransferase, EC 2.7.4.6
   ATP + dGDP <=> ADP + dGTP  (cytosol)
   Genes: CR626927_1_3670

Subsystem: pyrimidine deoxyribonucleotides de novo biosynthesis II